One subsystem of EMBL GEMs Oceanobacillus jeddahense S5, a genome-scale metabolic model of Oceanobacillus jeddahense S5: 15 reactions and 12 genes.
The model file names no subsystems; reactions are grouped by the subsystem or pathway that their identifiers have in BiGG, VMH, KEGG or MetaCyc, so a group may be only a fragment of its pathway.

1. Aldehyde dehydrogenase  propanal  NAD
   H2O + Nicotinamide adenine dinucleotide + Propanal -> 2 H+ + Nicotinamide adenine dinucleotide - reduced + Propionate (n-C3:0)  (cytosol)
   Genes: WP_040978580.1

2. Aldehyde dehydrogenase  aminoacetaldehyde  NAD
   H2O + Nicotinamide adenine dinucleotide + Aminoacetaldehyde -> Glycine + H+ + Nicotinamide adenine dinucleotide - reduced  (cytosol)
   Genes: WP_040978580.1

3. Aldehyde dehydrogenase  hexanal  NAD, EC 1.2.1.3, 1.2.1.36, 1.2.1.48
   H2O + Nicotinamide adenine dinucleotide + Hexanal -> 2 H+ + Hexanoate (n-C6:0) + Nicotinamide adenine dinucleotide - reduced  (cytosol)
   Genes: WP_040978580.1

4. Arabinose reductase, EC 1.1.1.2, 1.1.1.21
   L-Arabinose + H+ + Nicotinamide adenine dinucleotide phosphate - reduced <-> Nicotinamide adenine dinucleotide phosphate + L Arabinitol  (cytosol)
   Genes: WP_040978725.1

5. Beta glucosidase  cellobiose, EC 3.2.1.21, 3.2.1.74
   H2O + Cellobiose -> 2 D-Glucose  (extracellular space)
   Genes: WP_040978145.1

6. Beta glucosidase  methyl alpha D glucoside, EC 3.2.1.21
   H2O + Alpha Methyl D glucoside -> D-Glucose + Methanol  (extracellular space)
   Genes: WP_040978145.1

7. Beta glucosidase, EC 3.2.1.21
   H2O + Beta Methylglucoside -> D-Glucose + Methanol  (extracellular space)
   Genes: WP_040978145.1

8. FORAMD, EC 3.5.1.49
   H2O + Formamide -> Formate + Ammonium  (cytosol)

9. Glyoxalate carboligase, EC 4.1.1.47
   2 Glyoxylate + H+ -> CO2 + 2 Hydroxy 3 oxopropanoate  (cytosol)
   Genes: WP_040977777.1

10. 2 hydroxy 3 oxopropionate reductase  NAD, EC 1.1.1, 1.1.1.60
   (R)-Glycerate + Nicotinamide adenine dinucleotide <-> H+ + Nicotinamide adenine dinucleotide - reduced + 2 Hydroxy 3 oxopropanoate  (cytosol)
   Genes: WP_074435720.1

11. Gluconokinase, EC 2.7.1.12
   ATP + D Gluconate -> 6-Phospho-D-gluconate + ADP + H+  (cytosol)
   Genes: WP_040980786.1

12. Methyl cis aconitase
   2-Methylcitrate <-> Methylisocitrate  (cytosol)
   Genes: WP_040979645.1

13. Salicin 6 phosphate glucohydrolase, EC 3.2.1.86
   H2O + Salicin 6-phosphate -> D-Glucose 6-phosphate + 2 Hydroxymethyl phenol  (cytosol)
   Genes: WP_040978145.1 or WP_040979595.1

14. Succinate dehydrogenase
   Flavin adenine dinucleotide reduced [cytosol] + 2 H+ [extracellular space] + Menaquinone 7 [cytosol] -> Flavin adenine dinucleotide oxidized [cytosol] + 2 H+ [cytosol] + Menaquinol 7 [cytosol]
   Genes: WP_040981738.1 and WP_040981740.1 and WP_040981742.1

15. Tartrate decarboxylase, EC 4.1.1.73
   H+ + L-tartrate -> CO2 + (R)-Glycerate  (cytosol)
   Genes: WP_040978489.1

Genes: WP_040978580.1, WP_040978725.1, WP_040978145.1, WP_040977777.1, WP_040980786.1, WP_074435720.1, WP_040979645.1, WP_040979595.1, WP_040981738.1, WP_040981740.1, WP_040981742.1, WP_040978489.1

Subsystem: Carbohydrates and related molecules